phaeogem Thalassiosira pseudonana: procollagen hydroxylation and glycosylation
Organism: Thalassiosira pseudonana
4 reactions and 28 genes.

1. collagen proline hydroxylase
   a [procollagen]-L-proline + 2-oxoglutarate + dioxygen → a [procollagen] trans 4-hyroxy-L-proline + succinate + CO2  (cytosol)
   Genes: (THAPSDRAFT_11088) or (THAPSDRAFT_264010 and THAPSDRAFT_263436 and THAPSDRAFT_264177 and THAPSDRAFT_262637) or (THAPSDRAFT_1309 and THAPSDRAFT_270017 and THAPSDRAFT_264674) or (THAPSDRAFT_9787) or (THAPSDRAFT_269421) or (THAPSDRAFT_24375 and THAPS_10787 and THAPSDRAFT_8841 and THAPSDRAFT_8415 and THAPSDRAFT_263006 and THAPSDRAFT_261963 and THAPSDRAFT_25707 and THAPS_38110 and THAPSDRAFT_264808 and THAPSDRAFT_24377 and THAPSDRAFT_6480) or (THAPSDRAFT_262637) or (THAPSDRAFT_9787 and THAPSDRAFT_4571) or (THAPSDRAFT_263536) or (THAPSDRAFT_18190) or (THAPSDRAFT_264010 and THAPSDRAFT_263436 and THAPSDRAFT_264177) or (THAPSDRAFT_264010 and THAPSDRAFT_263436 and THAPSDRAFT_264177 and THAPSDRAFT_5584 and THAPSDRAFT_262637) or (THAPSDRAFT_1500) or (THAPSDRAFT_269421 and THAPSDRAFT_18190) or (THAPSDRAFT_1912) or (THAPSDRAFT_4571)

2. L-lysine-[procollagen],2-oxoglutarate:oxygen oxidoreductase (5-hydroxylating)
   a [procollagen]-L-lysine + dioxygen + 2-oxoglutarate → a [procollagen]-(5R)-5-hydroxy-L-lysine + CO2 + succinate  (cytosol)
   Genes: THAPSDRAFT_10659

3. UDP galactose-collagen galactosyltransferase
   UDP-α-D-galactose + a [procollagen]-(5R)-5-hydroxy-L-lysine → a [procollagen]-(5R)-5-O-(β-D-galactosyloxy)-L-lysine + H+ + UDP  (cytosol)
   Genes: THAPSDRAFT_10659

4. UDP-glucose-collagenglucosyltransferase
   UDP-α-D-glucose + a [procollagen]-(5R)-5-O-(β-D-galactosyloxy)-L-lysine → a [procollagen]-(5R)-5-O-[α-D-glucosyl-(1→2)-β-D-galactosyl]-5-hydroxy-L-lysine + UDP + H+  (cytosol)
   Genes: THAPSDRAFT_10659